Folate biosynthesis - Dietzia sp. oral taxon 368
KEGG pathway dit00790
Organism: Dietzia sp. oral taxon 368 (Prokaryotes > Bacteria > Actinomycetota > Dietzia)
Derived from the reference map by orthology, which does not show that the pathway is active here.
Class: Metabolism > Metabolism of cofactors and vitamins

Tetrahydrofolate biosynthesis, GTP => THF (module M00126, complete in this genome):
(1) GTP => Formamidopyrimidine nucleoside triphosphate. GTP + H2O <=> Formamidopyrimidine nucleoside triphosphate (R00428, EC 3.5.4.16). Catalysed by GTP cyclohydrolase IA: folE (C3V38_08900).
(2) Formamidopyrimidine nucleoside triphosphate => 2,5-Diaminopyrimidine nucleoside triphosphate. Formamidopyrimidine nucleoside triphosphate + H2O <=> 2,5-Diaminopyrimidine nucleoside triphosphate + Formate (R05046, EC 3.5.4.16). Catalysed by GTP cyclohydrolase IA: folE.
(3) 2,5-Diaminopyrimidine nucleoside triphosphate <=> 2,5-Diamino-6-(5'-triphosphoryl-3',4'-trihydroxy-2'-oxopentyl)-amino-4-oxopyrimidine (R05048, EC 3.5.4.16). Catalysed by GTP cyclohydrolase IA: folE.
(4) 2,5-Diamino-6-(5'-triphosphoryl-3',4'-trihydroxy-2'-oxopentyl)-amino-4-oxopyrimidine => 7,8-Dihydroneopterin 3'-triphosphate. 7,8-Dihydroneopterin 3'-triphosphate + H2O <=> 2,5-Diamino-6-(5'-triphosphoryl-3',4'-trihydroxy-2'-oxopentyl)-amino-4-oxopyrimidine (R04639, EC 3.5.4.16). Catalysed by GTP cyclohydrolase IA: folE.
(5) 7,8-Dihydroneopterin 3'-triphosphate => Dihydroneopterin phosphate. Reaction R04638. No gene is listed for this step.
(6) Dihydroneopterin phosphate => 7,8-Dihydroneopterin. Reaction R04621. No gene is listed for this step.
  Alternative to steps 5-6: 7,8-Dihydroneopterin 3'-triphosphate => 7,8-Dihydroneopterin. 7,8-Dihydroneopterin 3'-triphosphate + 3 H2O <=> 7,8-Dihydroneopterin + 3 Orthophosphate (R04620, EC 3.1.3.1). Catalysed by alkaline phosphatase D: C3V38_03680.
(7) 7,8-Dihydroneopterin => 6-(Hydroxymethyl)-7,8-dihydropterin. 7,8-Dihydroneopterin <=> Glycolaldehyde + 6-(Hydroxymethyl)-7,8-dihydropterin (R03504, EC 4.1.2.25). Catalysed by 7,8-dihydroneopterin aldolase/epimerase/oxygenase: folB (C3V38_08910).
(8) 6-(Hydroxymethyl)-7,8-dihydropterin => 6-Hydroxymethyl-7,8-dihydropterin diphosphate. ATP + 6-(Hydroxymethyl)-7,8-dihydropterin <=> AMP + 6-Hydroxymethyl-7,8-dihydropterin diphosphate (R03503, EC 2.7.6.3). Catalysed by 2-amino-4-hydroxy-6-hydroxymethyldihydropteridine diphosphokinase: folK (C3V38_08915).
(9) From the product of step 7: 6-(Hydroxymethyl)-7,8-dihydropterin => Dihydropteroate. 6-(Hydroxymethyl)-7,8-dihydropterin + 4-Aminobenzoate <=> Dihydropteroate + H2O (R03066, EC 2.5.1.15). Catalysed by dihydropteroate synthase: folP (C3V38_15765), folP (C3V38_08905).
(10) From the product of step 8: 6-Hydroxymethyl-7,8-dihydropterin diphosphate => Dihydropteroate. 6-Hydroxymethyl-7,8-dihydropterin diphosphate + 4-Aminobenzoate <=> Diphosphate + Dihydropteroate (R03067, EC 2.5.1.15). Catalysed by dihydropteroate synthase: folP.
(11) Dihydropteroate => Dihydrofolate. ATP + Dihydropteroate + L-Glutamate <=> ADP + Orthophosphate + Dihydrofolate (R02237, EC 6.3.2.12, 6.3.2.17). Catalysed by dihydrofolate synthase / folylpolyglutamate synthase: C3V38_11380.
(12) Dihydrofolate <=> Tetrahydrofolate. Tetrahydrofolate + NAD+ <=> Dihydrofolate + NADH + H+ (R00936, EC 1.5.1.3). Catalysed by dihydrofolate reductase: C3V38_01330. Alternatively: Tetrahydrofolate + NADP+ <=> Dihydrofolate + NADPH + H+ (R00939, EC 1.5.1.3). Catalysed by dihydrofolate reductase: C3V38_01330.

Molybdenum cofactor biosynthesis, GTP => molybdenum cofactor (module M00880, partly present):
(1) GTP => (8S)-3',8-Cyclo-7,8-dihydroguanosine 5'-triphosphate. GTP + S-Adenosyl-L-methionine + Reduced acceptor <=> (8S)-3',8-Cyclo-7,8-dihydroguanosine 5'-triphosphate + 5'-Deoxyadenosine + L-Methionine + Acceptor (R09394, EC 4.1.99.22). Catalysed by GTP 3',8-cyclase: C3V38_07235.
(2) (8S)-3',8-Cyclo-7,8-dihydroguanosine 5'-triphosphate => Precursor Z. (8S)-3',8-Cyclo-7,8-dihydroguanosine 5'-triphosphate + H2O <=> Precursor Z + Diphosphate (R11372, EC 4.6.1.17). Catalysed by cyclic pyranopterin monophosphate synthase: C3V38_07175.
(3) Precursor Z => Molybdopterin. Precursor Z + 2 Thiocarboxy-[sulfur-carrier protein] <=> Molybdopterin + 2 Sulfur-carrier protein (R09395, EC 2.8.1.12). Catalysed by molybdopterin synthase catalytic subunit: C3V38_07170.
(4) Molybdopterin => Adenylated molybdopterin. Reaction R09726. No gene is listed for this step.
(5) Adenylated molybdopterin => Molybdoenzyme molybdenum cofactor. Adenylated molybdopterin + Molybdate <=> Molybdoenzyme molybdenum cofactor + AMP + H2O (R09735, EC 2.10.1.1). Catalysed by molybdopterin molybdotransferase: C3V38_07225, C3V38_01055.

Further reactions:
  GTP => 2,5-Diamino-6-(5-phospho-D-ribosylamino)pyrimidin-4(3H)-one. GTP + 4 H2O <=> Formate + 2,5-Diamino-6-(5-phospho-D-ribosylamino)pyrimidin-4(3H)-one + 2 Orthophosphate (R00425, EC 3.5.4.25). Catalysed by 3,4-dihydroxy 2-butanone 4-phosphate synthase / GTP cyclohydrolase II: C3V38_14140.
  7,8-Dihydroneopterin => 7,8-Dihydroxanthopterin. 7,8-Dihydroneopterin + Oxygen <=> 7,8-Dihydroxanthopterin + Formate + Glycolaldehyde (R11037, EC 1.13.11.81). Catalysed by 7,8-dihydroneopterin aldolase/epimerase/oxygenase: folB.
  7,8-Dihydroneopterin <=> 7,8-Dihydromonapterin (R11073, EC 5.1.99.8). Catalysed by 7,8-dihydroneopterin aldolase/epimerase/oxygenase: folB.
  Dihydrofolate <=> Folate. Dihydrofolate + NAD+ <=> Folate + NADH + H+ (R02235, EC 1.5.1.3). Catalysed by dihydrofolate reductase: C3V38_01330.
  Folate => Tetrahydrofolate. Tetrahydrofolate + 2 NAD+ <=> Folate + 2 NADH + 2 H+ (R00937, EC 1.5.1.3). Catalysed by dihydrofolate reductase: C3V38_01330.
  Tetrahydrofolate <=> THF-L-glutamate. ATP + Tetrahydrofolate + L-Glutamate <=> ADP + Orthophosphate + THF-L-glutamate (R00942, EC 6.3.2.17). Catalysed by dihydrofolate synthase / folylpolyglutamate synthase: C3V38_11380.
  Folate => Tetrahydrofolate. Tetrahydrofolate + 2 NADP+ <=> Folate + 2 NADPH + 2 H+ (R00940, EC 1.5.1.3). Catalysed by dihydrofolate reductase: C3V38_01330.
  Dihydrofolate <=> Folate. Dihydrofolate + NADP+ <=> Folate + NADPH + H+ (R02236, EC 1.5.1.3). Catalysed by dihydrofolate reductase: C3V38_01330.
  4a-Hydroxytetrahydrobiopterin => Dihydrobiopterin. 4a-Hydroxytetrahydrobiopterin <=> Dihydrobiopterin + H2O (R04734, EC 4.2.1.96). Catalysed by 4a-hydroxytetrahydrobiopterin dehydratase: C3V38_08095.
  7,8-Dihydrobiopterin => Tetrahydrobiopterin. Tetrahydrobiopterin + NADP+ <=> 7,8-Dihydrobiopterin + NADPH + H+ (R11765, EC 1.5.1.3). Catalysed by dihydrofolate reductase: C3V38_01330.
  Chorismate => 4-Amino-4-deoxychorismate. Chorismate + L-Glutamine <=> 4-Amino-4-deoxychorismate + L-Glutamate (R01716, EC 2.6.1.85). Catalysed by para-aminobenzoate synthetase component II: C3V38_06605; para-aminobenzoate synthetase component I: C3V38_00990.
  4-Amino-4-deoxychorismate => 4-Aminobenzoate. 4-Amino-4-deoxychorismate <=> 4-Aminobenzoate + Pyruvate (R05553, EC 4.1.3.38). Catalysed by 4-amino-4-deoxychorismate lyase: C3V38_09770.
  THF-polyglutamate <=> THF-polyglutamate. ATP + THF-polyglutamate(n) + L-Glutamate <=> ADP + Orthophosphate + THF-polyglutamate(n+1) (R04241, EC 6.3.2.17). Catalysed by dihydrofolate synthase / folylpolyglutamate synthase: C3V38_11380.

Modules complete in this genome:
  Tetrahydrofolate biosynthesis, GTP => THF (M00126)
